Pentose and glucuronate interconversions in Clostridium perfringens ATCC 13124
Subsystem of Clostridium_perfringens_ATCC_13124_SEED_model (Waschina/gapseqEval), a genome-scale metabolic model of Clostridium perfringens ATCC 13124. It holds 9 reactions and 10 genes.
The model file names no subsystems; reactions are grouped by the subsystem or pathway that their identifiers have in BiGG, VMH, KEGG or MetaCyc, so a group may be only a fragment of its pathway.

- L-ribulose-5-phosphate <=> D-Xylulose5-phosphate in the cytosol_0. L-ribulose-5-phosphate 4-epimerase (EC 5.1.3.4), encoded by fig|195103.10.peg.626.
- ATP + D-Ribulose <=> ADP + H+ + D-Ribulose5-phosphate in the cytosol_0. ATP:D-ribulose 5-phosphotransferase (EC 2.7.1.16, 2.7.1.47), encoded by fig|195103.10.peg.1494.
- L-Arabinose <=> L-Ribulose in the cytosol_0. L Arabinose aldose ketose isomerase (EC 5.3.1.4), encoded by fig|195103.10.peg.1345.
- Xylose <=> D-Lyxulose in the cytosol_0. D xylose aldose ketose isomerase (EC 5.3.1.5), encoded by fig|195103.10.peg.2452.
- UTP + Glucose-1-phosphate <=> PPi + UDP-glucose in the cytosol_0. UTP:alpha-D-glucose-1-phosphate uridylyltransferase (EC 2.7.7.9), encoded by fig|195103.10.peg.463 or fig|195103.10.peg.467.
- H2O + 2 NAD + UDP-glucose <=> 2 NADH + 3 H+ + UDPglucuronate in the cytosol_0. UDP glucose NAD plus 6 oxidoreductase (EC 1.1.1.22), encoded by fig|195103.10.peg.448.
- NAD + 2-keto-3-deoxygluconate <=> NADH + H+ + 2,5-Diketo-3-deoxy-D-gluconate in the cytosol_0. 2-Dehydro-3-deoxy-D-gluconate:NAD+ 5-oxidoreductase (EC 1.1.1.125, 1.1.1.127), encoded by fig|195103.10.peg.375 or fig|195103.10.peg.375.
- H2O + Glucuronide <=> Alcohol + Glucuronate in the cytosol_0. beta-D-Glucuronoside glucuronosohydrolase (EC 3.2.1.31), encoded by fig|195103.10.peg.171.
- L-ribulose-5-phosphate <=> L-Xylulose 5-phosphate in the cytosol_0. L-ribulose-5-phosphate 3-epimerase (EC 5.-.-.-, 5.1.3.1, 5.1.3.22), encoded by fig|195103.10.peg.1501.

Genes: fig|195103.10.peg.448, fig|195103.10.peg.626, fig|195103.10.peg.1494, fig|195103.10.peg.1345, fig|195103.10.peg.2452, fig|195103.10.peg.463, fig|195103.10.peg.467, fig|195103.10.peg.375, fig|195103.10.peg.171, fig|195103.10.peg.1501